Path2Models BMID000000141626: Reactions with no subsystem (part 2 of 4)
Organism: Halopiger xanaduensis (strain DSM 18323 / JCM 14033 / SH-6)
519 reactions and 514 genes.

117. MNXR64085_i, EC 1.1.1.100
   H(+) + a cis,cis-delta11,29-3-oxo-C48:2-[acp] + NADPH <=> a cis,cis-delta11,29-3-hydroxy C48:2-[acp] + NADP(+)  (intracellular)
   Genes: MetaCyc_GIXL_4161_MONOMER or MetaCyc_GIXL_46_MONOMER or MetaCyc_GIXL_1269_MONOMER or MetaCyc_GIXL_1332_MONOMER or MetaCyc_GIXL_1519_MONOMER or MetaCyc_GIXL_1533_MONOMER or MetaCyc_GIXL_2116_MONOMER or MetaCyc_GIXL_2820_MONOMER or MetaCyc_GIXL_3129_MONOMER or MetaCyc_GIXL_3292_MONOMER or MetaCyc_GIXL_3364_MONOMER or MetaCyc_GIXL_3476_MONOMER or MetaCyc_GIXL_3741_MONOMER or MetaCyc_GIXL_3762_MONOMER or MetaCyc_GIXL_3838_MONOMER

118. MNXR64091_i, EC 1.1.1.100
   H(+) + a cis,cis-delta19,31-3-oxo-C50:2-[acp] + NADPH <=> a cis,cis-delta19,31-3-hydroxyC50:2-[acp] + NADP(+)  (intracellular)
   Genes: MetaCyc_GIXL_4161_MONOMER or MetaCyc_GIXL_46_MONOMER or MetaCyc_GIXL_1269_MONOMER or MetaCyc_GIXL_1332_MONOMER or MetaCyc_GIXL_1519_MONOMER or MetaCyc_GIXL_1533_MONOMER or MetaCyc_GIXL_2116_MONOMER or MetaCyc_GIXL_2820_MONOMER or MetaCyc_GIXL_3129_MONOMER or MetaCyc_GIXL_3292_MONOMER or MetaCyc_GIXL_3364_MONOMER or MetaCyc_GIXL_3476_MONOMER or MetaCyc_GIXL_3741_MONOMER or MetaCyc_GIXL_3762_MONOMER or MetaCyc_GIXL_3838_MONOMER

119. MNXR20965_i, EC 1.1.1.100
   H(+) + a 3-oxo-cis-Δ7-tetradecenoyl-[acp] + NADPH <=> a 3R-hydroxy cis Δ7-tetradecenoyl-[acp] + NADP(+)  (intracellular)
   Genes: MetaCyc_GIXL_4161_MONOMER or MetaCyc_GIXL_46_MONOMER or MetaCyc_GIXL_1269_MONOMER or MetaCyc_GIXL_1332_MONOMER or MetaCyc_GIXL_1519_MONOMER or MetaCyc_GIXL_1533_MONOMER or MetaCyc_GIXL_2116_MONOMER or MetaCyc_GIXL_2820_MONOMER or MetaCyc_GIXL_3129_MONOMER or MetaCyc_GIXL_3292_MONOMER or MetaCyc_GIXL_3364_MONOMER or MetaCyc_GIXL_3476_MONOMER or MetaCyc_GIXL_3741_MONOMER or MetaCyc_GIXL_3762_MONOMER or MetaCyc_GIXL_3838_MONOMER

120. MNXR23892_i, EC 1.1.1.100
   H(+) + a 3-oxo-cis-vaccenoyl-[acp] + NADPH <=> a (R)-3-hydroxy-cis-vaccenoyl-[acp] + NADP(+)  (intracellular)

121. MNXR64031_i, EC 1.1.1.100
   H(+) + a cis,cis-delta13,25-3-oxo-C44:2-[acp] + NADPH <=> a cis,cis-delta13,25-3-hydroxyC44:2-[acp] + NADP(+)  (intracellular)
   Genes: MetaCyc_GIXL_4161_MONOMER or MetaCyc_GIXL_46_MONOMER or MetaCyc_GIXL_1269_MONOMER or MetaCyc_GIXL_1332_MONOMER or MetaCyc_GIXL_1519_MONOMER or MetaCyc_GIXL_1533_MONOMER or MetaCyc_GIXL_2116_MONOMER or MetaCyc_GIXL_2820_MONOMER or MetaCyc_GIXL_3129_MONOMER or MetaCyc_GIXL_3292_MONOMER or MetaCyc_GIXL_3364_MONOMER or MetaCyc_GIXL_3476_MONOMER or MetaCyc_GIXL_3741_MONOMER or MetaCyc_GIXL_3762_MONOMER or MetaCyc_GIXL_3838_MONOMER

122. MNXR64012_i, EC 1.1.1.100
   H(+) + a cis-delta19-3-oxo-C38:1-[acp] + NADPH <=> a cis-delta19-3-hydroxyC38:1-[acp] + NADP(+)  (intracellular)

123. MNXR64043_i, EC 1.1.1.100
   H(+) + a cis-delta21-3-oxo-C40:1-[acp] + NADPH <=> a cis-delta21-3-hydroxyC40:1-[acp] + NADP(+)  (intracellular)

124. MNXR23882_i, EC 1.1.1.100
   H(+) + NADPH + a 3-oxo-palmitoyl-[acp] <=> an (R)-3-hydroxypalmitoyl-[acp] + NADP(+)  (intracellular)

125. MNXR64021_i, EC 1.1.1.100
   H(+) + a cis-delta11-3-oxo-C30:1-[acp] + NADPH <=> a cis-delta11-3-hydroxyC30:1-[acp] + NADP(+)  (intracellular)

126. MNXR64035_i, EC 1.1.1.100
   H(+) + a cis-delta9-3-oxo-C28:1-[acp] + NADPH <=> a cis-delta9-3-hydroxyC28:1-[acp] + NADP(+)  (intracellular)

127. MNXR64079_i, EC 1.1.1.100
   H(+) + a cis,cis-delta17,29-3-oxo-C48:2-[acp] + NADPH <=> a cis,cis-delta17,29-3-hydroxyC48:2-[acp] + NADP(+)  (intracellular)
   Genes: MetaCyc_GIXL_4161_MONOMER or MetaCyc_GIXL_46_MONOMER or MetaCyc_GIXL_1269_MONOMER or MetaCyc_GIXL_1332_MONOMER or MetaCyc_GIXL_1519_MONOMER or MetaCyc_GIXL_1533_MONOMER or MetaCyc_GIXL_2116_MONOMER or MetaCyc_GIXL_2820_MONOMER or MetaCyc_GIXL_3129_MONOMER or MetaCyc_GIXL_3292_MONOMER or MetaCyc_GIXL_3364_MONOMER or MetaCyc_GIXL_3476_MONOMER or MetaCyc_GIXL_3741_MONOMER or MetaCyc_GIXL_3762_MONOMER or MetaCyc_GIXL_3838_MONOMER

128. MNXR21506_i, EC 1.1.1.100
   H(+) + a 3-oxo-glutaryl-[acp] methyl ester + NADPH <=> a 3R-hydroxyglutaryl-[acp] methyl ester + NADP(+)  (intracellular)

129. MNXR23888_i, EC 1.1.1.100
   H(+) + a 3-oxo-petroslinoyl-[acp] + NADPH <=> a (R)-3-hydroxypetroselinoyl-[acp] + NADP(+)  (intracellular)

130. MNXR64039_i, EC 1.1.1.100
   H(+) + a cis-delta13-3-oxo-C32:1-[acp] + NADPH <=> a cis-delta13-3-hydroxyC32:1-[acp] + NADP(+)  (intracellular)

131. MNXR64051_i, EC 1.1.1.100
   H(+) + a cis-delta15-3-oxo-C34:1-[acp] + NADPH <=> a cis-delta15-3-hydroxyC34:1-[acp] + NADP(+)  (intracellular)

132. MNXR64059_i, EC 1.1.1.100
   H(+) + a cis,cis-delta19,37-3-oxo-C56:2-[acp] + NADPH <=> a cis,cis-delta19,37-3-hydroxy-C56:2-[acp] + NADP(+)  (intracellular)
   Genes: MetaCyc_GIXL_4161_MONOMER or MetaCyc_GIXL_46_MONOMER or MetaCyc_GIXL_1269_MONOMER or MetaCyc_GIXL_1332_MONOMER or MetaCyc_GIXL_1519_MONOMER or MetaCyc_GIXL_1533_MONOMER or MetaCyc_GIXL_2116_MONOMER or MetaCyc_GIXL_2820_MONOMER or MetaCyc_GIXL_3129_MONOMER or MetaCyc_GIXL_3292_MONOMER or MetaCyc_GIXL_3364_MONOMER or MetaCyc_GIXL_3476_MONOMER or MetaCyc_GIXL_3741_MONOMER or MetaCyc_GIXL_3762_MONOMER or MetaCyc_GIXL_3838_MONOMER

133. MNXR64065_i, EC 1.1.1.100
   H(+) + a cis,cis-delta15,27-3-oxo-C46:2-[acp] + NADPH <=> a cis,cis-delta15,27-3-hydroxyC46:2-[acp] + NADP(+)  (intracellular)
   Genes: MetaCyc_GIXL_4161_MONOMER or MetaCyc_GIXL_46_MONOMER or MetaCyc_GIXL_1269_MONOMER or MetaCyc_GIXL_1332_MONOMER or MetaCyc_GIXL_1519_MONOMER or MetaCyc_GIXL_1533_MONOMER or MetaCyc_GIXL_2116_MONOMER or MetaCyc_GIXL_2820_MONOMER or MetaCyc_GIXL_3129_MONOMER or MetaCyc_GIXL_3292_MONOMER or MetaCyc_GIXL_3364_MONOMER or MetaCyc_GIXL_3476_MONOMER or MetaCyc_GIXL_3741_MONOMER or MetaCyc_GIXL_3762_MONOMER or MetaCyc_GIXL_3838_MONOMER

134. MNXR64073_i, EC 1.1.1.100
   H(+) + a cis,cis-delta9,27-3-oxo-C46:2-[acp] + NADPH <=> a cis,cis-delta9,27-3-hydroxyC46:2-[acp] + NADP(+)  (intracellular)
   Genes: MetaCyc_GIXL_4161_MONOMER or MetaCyc_GIXL_46_MONOMER or MetaCyc_GIXL_1269_MONOMER or MetaCyc_GIXL_1332_MONOMER or MetaCyc_GIXL_1519_MONOMER or MetaCyc_GIXL_1533_MONOMER or MetaCyc_GIXL_2116_MONOMER or MetaCyc_GIXL_2820_MONOMER or MetaCyc_GIXL_3129_MONOMER or MetaCyc_GIXL_3292_MONOMER or MetaCyc_GIXL_3364_MONOMER or MetaCyc_GIXL_3476_MONOMER or MetaCyc_GIXL_3741_MONOMER or MetaCyc_GIXL_3762_MONOMER or MetaCyc_GIXL_3838_MONOMER

135. n-alkanal:NADP+ 2-oxidoreductase (MNXR60398_i), EC 1.3.1.74
   H(+) + a 2-alkenal + NADPH <=> an n-alkanal + NADP(+)  (intracellular)
   Genes: MetaCyc_GIXL_963_MONOMER

136. MNXR64052_i, EC 1.1.1.100
   H(+) + a cis-delta7-3-oxo-C26:1-[acp] + NADPH <=> a cis-delta7-3-hydroxyC26:1-[acp] + NADP(+)  (intracellular)

137. MNXR23878_i, EC 1.1.1.100
   H(+) + NADPH + a 3-oxo-myristoyl-[acp] <=> NADP(+) + an (3R)-3-hydroxymyristoyl-[acp]  (intracellular)

138. MNXR24130_i, EC 1.1.1.100
   H(+) + a 3-oxo-cis-Δ5-dodecenoyl-[acp] + NADPH <=> a 3R-hydroxy cis Δ5-dodecenoyl-[acp] + NADP(+)  (intracellular)
   Genes: MetaCyc_GIXL_4161_MONOMER or MetaCyc_GIXL_46_MONOMER or MetaCyc_GIXL_1269_MONOMER or MetaCyc_GIXL_1332_MONOMER or MetaCyc_GIXL_1519_MONOMER or MetaCyc_GIXL_1533_MONOMER or MetaCyc_GIXL_2116_MONOMER or MetaCyc_GIXL_2820_MONOMER or MetaCyc_GIXL_3129_MONOMER or MetaCyc_GIXL_3292_MONOMER or MetaCyc_GIXL_3364_MONOMER or MetaCyc_GIXL_3476_MONOMER or MetaCyc_GIXL_3741_MONOMER or MetaCyc_GIXL_3762_MONOMER or MetaCyc_GIXL_3838_MONOMER

139. MNXR64011_i, EC 1.1.1.100
   H(+) + a cis,cis-delta13,31-3-oxo-C50:2-[acp] + NADPH <=> a cis,cis-delta13,31-3-hydroxy C50:2-[acp] + NADP(+)  (intracellular)
   Genes: MetaCyc_GIXL_4161_MONOMER or MetaCyc_GIXL_46_MONOMER or MetaCyc_GIXL_1269_MONOMER or MetaCyc_GIXL_1332_MONOMER or MetaCyc_GIXL_1519_MONOMER or MetaCyc_GIXL_1533_MONOMER or MetaCyc_GIXL_2116_MONOMER or MetaCyc_GIXL_2820_MONOMER or MetaCyc_GIXL_3129_MONOMER or MetaCyc_GIXL_3292_MONOMER or MetaCyc_GIXL_3364_MONOMER or MetaCyc_GIXL_3476_MONOMER or MetaCyc_GIXL_3741_MONOMER or MetaCyc_GIXL_3762_MONOMER or MetaCyc_GIXL_3838_MONOMER

140. MNXR63284_i, EC 1.1.1.36
   H(+) + NADPH + acetoacetyl-CoA <=> (R)-3-hydroxybutanoyl-CoA(4-) + NADP(+)  (intracellular)
   Genes: MetaCyc_GIXL_1533_MONOMER

141. MNXR23868_i, EC 1.1.1.100
   H(+) + NADPH + a 3-oxo-octanoyl-[acp] <=> a (R)-3-hydroxyoctanoyl-[acp] + NADP(+)  (intracellular)

142. MNXR64037_i, EC 1.1.1.100
   H(+) + a cis,cis-delta9,21-3-oxo-C40:2-[acp] + NADPH <=> a cis,cis-delta9,21-3-hydroxyC40:2-[acp] + NADP(+)  (intracellular)
   Genes: MetaCyc_GIXL_4161_MONOMER or MetaCyc_GIXL_46_MONOMER or MetaCyc_GIXL_1269_MONOMER or MetaCyc_GIXL_1332_MONOMER or MetaCyc_GIXL_1519_MONOMER or MetaCyc_GIXL_1533_MONOMER or MetaCyc_GIXL_2116_MONOMER or MetaCyc_GIXL_2820_MONOMER or MetaCyc_GIXL_3129_MONOMER or MetaCyc_GIXL_3292_MONOMER or MetaCyc_GIXL_3364_MONOMER or MetaCyc_GIXL_3476_MONOMER or MetaCyc_GIXL_3741_MONOMER or MetaCyc_GIXL_3762_MONOMER or MetaCyc_GIXL_3838_MONOMER

143. MNXR23871_i, EC 1.1.1.100
   H(+) + NADPH + a 3-oxo-decanoyl-[acp] <=> NADP(+) + an (R)-3-hydroxydecanoyl-[acp]  (intracellular)

144. MNXR64025_i, EC 1.1.1.100
   H(+) + a cis,cis-delta17,35-3-oxo-C54:2-[acp] + NADPH <=> a cis,cis-delta17,35-3-hydroxyC54:2-[acp] + NADP(+)  (intracellular)
   Genes: MetaCyc_GIXL_4161_MONOMER or MetaCyc_GIXL_46_MONOMER or MetaCyc_GIXL_1269_MONOMER or MetaCyc_GIXL_1332_MONOMER or MetaCyc_GIXL_1519_MONOMER or MetaCyc_GIXL_1533_MONOMER or MetaCyc_GIXL_2116_MONOMER or MetaCyc_GIXL_2820_MONOMER or MetaCyc_GIXL_3129_MONOMER or MetaCyc_GIXL_3292_MONOMER or MetaCyc_GIXL_3364_MONOMER or MetaCyc_GIXL_3476_MONOMER or MetaCyc_GIXL_3741_MONOMER or MetaCyc_GIXL_3762_MONOMER or MetaCyc_GIXL_3838_MONOMER

145. MNXR64058_i, EC 1.1.1.100
   H(+) + a cis,cis-delta5,17-3-oxo-C36:2-[acp] + NADPH <=> a cis,cis-delta5,17-3-hydroxyC36:2[acp] + NADP(+)  (intracellular)
   Genes: MetaCyc_GIXL_4161_MONOMER or MetaCyc_GIXL_46_MONOMER or MetaCyc_GIXL_1269_MONOMER or MetaCyc_GIXL_1332_MONOMER or MetaCyc_GIXL_1519_MONOMER or MetaCyc_GIXL_1533_MONOMER or MetaCyc_GIXL_2116_MONOMER or MetaCyc_GIXL_2820_MONOMER or MetaCyc_GIXL_3129_MONOMER or MetaCyc_GIXL_3292_MONOMER or MetaCyc_GIXL_3364_MONOMER or MetaCyc_GIXL_3476_MONOMER or MetaCyc_GIXL_3741_MONOMER or MetaCyc_GIXL_3762_MONOMER or MetaCyc_GIXL_3838_MONOMER

146. MNXR23874_i, EC 1.1.1.100
   H(+) + NADPH + a 3-oxo-dodecanoyl-[acp] <=> a (R)-3-hydroxydodecanoyl-[acp] + NADP(+)  (intracellular)

147. MNXR64075_i, EC 1.1.1.100
   H(+) + a cis,cis-delta11,23-3-oxo-C42:2-[acp] + NADPH <=> a cis,cis-delta11,23-3-hydroxyC42:2-[acp] + NADP(+)  (intracellular)
   Genes: MetaCyc_GIXL_4161_MONOMER or MetaCyc_GIXL_46_MONOMER or MetaCyc_GIXL_1269_MONOMER or MetaCyc_GIXL_1332_MONOMER or MetaCyc_GIXL_1519_MONOMER or MetaCyc_GIXL_1533_MONOMER or MetaCyc_GIXL_2116_MONOMER or MetaCyc_GIXL_2820_MONOMER or MetaCyc_GIXL_3129_MONOMER or MetaCyc_GIXL_3292_MONOMER or MetaCyc_GIXL_3364_MONOMER or MetaCyc_GIXL_3476_MONOMER or MetaCyc_GIXL_3741_MONOMER or MetaCyc_GIXL_3762_MONOMER or MetaCyc_GIXL_3838_MONOMER

148. MNXR3146_i, EC 1.1.1.86
   H(+) + (S)-2-hydroxy-2-ethyl-3-oxobutanoate + NADPH <=> (2R,3R)-2,3-dihydroxy-3-methylpentanoate + NADP(+)  (intracellular)
   Genes: MetaCyc_GIXL_1746_MONOMER

149. NADPH:acceptor oxidoreductase (MNXR56260_i), EC 1.6.99.1, 1.6.99.6
   H(+) + NADPH + an oxidized electron acceptor <=> AH2 + NADP(+)  (intracellular)
   Genes: MetaCyc_GIXL_2615_MONOMER

150. MNXR61342_i, EC 1.14.99.36
   AH2 + 2 retinal <=> an oxidized electron acceptor + 15,15'-dihydroxy-beta-carotene  (intracellular)
   Genes: MetaCyc_GIXL_2612_MONOMER

151. MNXR61340_i, EC 1.14.99.36
   H2O + an oxidized electron acceptor + beta-carotene 15,15' epoxide <=> AH2 + dioxygen + all-trans-beta-carotene  (intracellular)
   Genes: MetaCyc_GIXL_2612_MONOMER

152. Chlorite:acceptor oxidoreductase (MNXR57803_i), EC 1.97.1.1
   H(+) + H2O + chlorite + an oxidized electron acceptor <=> AH2 + chlorate  (intracellular)

153. formate:acceptor oxidoreductase (MNXR57340_i), EC 1.1.99.33
   H(+) + formate + an oxidized electron acceptor <=> CO(2) + AH2  (intracellular)
   Genes: MetaCyc_GIXL_2155_MONOMER

154. MNXR63289_i
   H(+) + 2-acetyllactate + an oxidized electron acceptor <=> CO(2) + butane-2,3-dione + AH2  (intracellular)

155. D-Gluconate:acceptor 2-oxidoreductase (MNXR56657_i), EC 1.1.99.3
   AH2 + 2-dehydro-D-gluconate <=> D-gluconate + an oxidized electron acceptor  (intracellular)
   Genes: MetaCyc_GIXL_3241_MONOMER

156. NADH:acceptor oxidoreductase (MNXR56309_i), EC 1.6.99.3, 1.6.99.5
   H(+) + NADH(2-) + an oxidized electron acceptor <=> AH2 + NAD(+)  (intracellular)
   Genes: MetaCyc_GIXL_3211_MONOMER or MetaCyc_GIXL_959_MONOMER or MetaCyc_GIXL_1777_MONOMER or MetaCyc_GIXL_1780_MONOMER or MetaCyc_GIXL_2156_MONOMER or MetaCyc_GIXL_2376_MONOMER or MetaCyc_GIXL_2377_MONOMER or MetaCyc_GIXL_2378_MONOMER or MetaCyc_GIXL_3208_MONOMER or MetaCyc_GIXL_3210_MONOMER or MetaCyc_GIXL_3215_MONOMER or MetaCyc_GIXL_3216_MONOMER or MetaCyc_GIXL_3217_MONOMER

157. RXN66-478
   phytol + NAD(+) <=> phytenal: C20H38O + NADH(2-) + H(+)  (intracellular)
   Genes: MetaCyc_GIXL_169_MONOMER or MetaCyc_GIXL_3094_MONOMER or MetaCyc_GIXL_1644_MONOMER

158. MNXR21100_i, EC 1.1.1.1
   H(+) + NADH(2-) + 3-methoxy-4-hydroxyphenylglycolaldehyde <=> 3-methoxy-4-hydroxyphenylglycol + NAD(+)  (intracellular)
   Genes: MetaCyc_GIXL_169_MONOMER or MetaCyc_GIXL_3094_MONOMER or MetaCyc_GIXL_1644_MONOMER

159. MNXR19554_i, EC 2.7.1.160
   H2O + nicotinamide + ADP ribose 1'',2''-cyclic phosphate + an uncharged tRNA <=> NAD(+) + a 2'-phospho-[ligated tRNA]  (intracellular)

160. MNXR21892_i, EC 6.5.1.-
   diphosphate(3-) + AMP + a 2'-phospho-[ligated tRNA] <=> a 5' half-tRNA molecule with a 2',3' cyclic phosphate on its 3' end + ATP + a 3' half-tRNA molecule with a hydroxyl on its 5' end  (intracellular)

161. MNXR19678_i, EC 3.1.27.9
   a polycistronic tRNA precursor <=> a 5' half-tRNA molecule with a 2',3' cyclic phosphate on its 3' end + a tRNA intron + a 3' half-tRNA molecule with a hydroxyl on its 5' end  (intracellular)
   Genes: MetaCyc_GIXL_472_MONOMER

162. MNXR24190_i, EC 6.5.1.-
   a 3' half-tRNA molecule with a hydroxyl on its 5' end <=> a ligated tRNA  (intracellular)
   Genes: MetaCyc_GIXL_620_MONOMER

163. Secondary_alcohol:NAD+ oxidoreductase (MNXR8926_i), EC 1.1.1.1, 1.1.1.-
   H(+) + NADH(2-) + ketone <=> a secondary alcohol + NAD(+)  (intracellular)
   Genes: MetaCyc_GIXL_169_MONOMER or MetaCyc_GIXL_3094_MONOMER or MetaCyc_GIXL_1644_MONOMER

164. MNXR22914_i, EC 1.1.1.1
   H(+) + NADH(2-) + 3-methylthiopropanal <=> 3-methylthiopropanol + NAD(+)  (intracellular)
   Genes: MetaCyc_GIXL_169_MONOMER or MetaCyc_GIXL_3094_MONOMER or MetaCyc_GIXL_1644_MONOMER

165. MNXR20704_i, EC 1.2.1.3
   H2O + octanal + NAD(+) <=> 2 H(+) + NADH(2-) + octanoate  (intracellular)
   Genes: MetaCyc_GIXL_3931_MONOMER or MetaCyc_GIXL_1364_MONOMER or MetaCyc_GIXL_1520_MONOMER or MetaCyc_GIXL_2024_MONOMER or MetaCyc_GIXL_3133_MONOMER or MetaCyc_GIXL_3161_MONOMER

166. [eIF5A-precursor]-deoxyhypusine:NAD+ oxidoreductase (MNXR60418_i), EC 2.5.1.46
   H(+) + NADH(2-) + an [eIF5A-precursor]-N-(4-aminobutylidene)-lysine <=> an [eIF5A-precursor]-deoxyhypusine + NAD(+)  (intracellular)
   Genes: MetaCyc_GIXL_1497_MONOMER

167. MNXR19533_i, EC 2.5.1.46
   H(+) + an [eIF5A-precursor]-deoxyhypusine + propane-1,3-diamine <=> spermidine(3+) + an [eIF5A-precursor]-lysine  (intracellular)
   Genes: MetaCyc_GIXL_1497_MONOMER

168. MNXR62977_i
   an [eIF5A-precursor]-lysine + a [protein]-N-(4-aminobutylidene)-lysine <=> a [protein]-L-lysine + an [eIF5A-precursor]-N-(4-aminobutylidene)-lysine  (intracellular)
   Genes: MetaCyc_GIXL_1497_MONOMER

169. MNXR62976_i
   H(+) + propane-1,3-diamine + a [protein]-N-(4-aminobutylidene)-lysine <=> N-[(E)-4-ammoniobutylidene]propane-1,3-diaminium + a [protein]-L-lysine  (intracellular)
   Genes: MetaCyc_GIXL_1497_MONOMER

170. spermidine:NAD+ oxidoreductase (MNXR17329_i), EC 2.5.1.46
   H(+) + NADH(2-) + N-[(E)-4-ammoniobutylidene]propane-1,3-diaminium <=> spermidine(3+) + NAD(+)  (intracellular)
   Genes: MetaCyc_GIXL_1497_MONOMER

171. MNXR62107_i, EC 1.8.1.-
   H2O + NAD(+) + a primary alcohol <=> H(+) + NADH(2-) + alkyl hydroperoxide  (intracellular)
   Genes: MetaCyc_GIXL_81_MONOMER or MetaCyc_GIXL_492_MONOMER or MetaCyc_GIXL_528_MONOMER or MetaCyc_GIXL_734_MONOMER or MetaCyc_GIXL_1924_MONOMER or MetaCyc_GIXL_2449_MONOMER or MetaCyc_GIXL_2616_MONOMER or MetaCyc_GIXL_3050_MONOMER

172. MNXR61443_i, EC 1.1.1.178
   H(+) + NADH(2-) + 2-methylacetoacetyl-CoA(4-) <=> 2-methyl-3-hydroxybutyryl-CoA + NAD(+)  (intracellular)
   Genes: MetaCyc_GIXL_2116_MONOMER

173. MNXR64201_i, EC 4.2.1.17
   H2O + 2-methylbut-2-enoyl-CoA <=> 2-methyl-3-hydroxybutyryl-CoA  (intracellular)
   Genes: MetaCyc_GIXL_1948_MONOMER

174. (S)-3-methyl-2-oxopentanoate:NAD+ 2-oxidoreductase (CoA-methylbutanoylating) (MNXR32040_i), EC 1.2.1.-, 1.2.1.25
   CoA + (S)-3-methyl-2-oxovalerate + NAD(+) <=> NADH(2-) + CO(2) + 2-methylbutanoyl-CoA  (intracellular)
   Genes: MetaCyc_GIXL_449_MONOMER

175. MNXR37192_i, EC 2.3.1.168
   2-methylbutanoyl-CoA + an [apo BCAA dehydrogenase E2 protein] N6-dihydrolipoyl-L-lysine <=> [lipoamide acyltransferase] N6-S-[2-methylbutanoyl]dihydrolipoyl-L-lysine + CoA  (intracellular)

176. MNXR20554_i, EC 1.2.4.4
   (S)-3-methyl-2-oxovalerate + an [apo BCAA dehydrogenase E2 protein] N6-lipoyl-L-lysine <=> [lipoamide acyltransferase] N6-S-[2-methylbutanoyl]dihydrolipoyl-L-lysine + CO(2)  (intracellular)

177. MNXR19607_i, EC 1.2.4.2
   2 H(+) + a [2-oxoglutarate dehydrogenase E2 protein] N6-lipoyl-L-lysine + 2-oxoglutarate <=> a [2-oxoglutarate dehydrogenase E2 protein] N6-S-succinyldihydrolipoyl-L-lysine + CO(2)  (intracellular)

178. MNXR63852_i, EC 2.3.1.61
   H(+) + a [2-oxoglutarate dehydrogenase E2 protein] N6-dihydrolipoyl-L-lysine + succinyl-CoA <=> CoA + a [2-oxoglutarate dehydrogenase E2 protein] N6-S-succinyldihydrolipoyl-L-lysine  (intracellular)

179. MNXR22038_i
   H(+) + a reduced hydrogenase 3 + CO(2) <=> an oxidized hydrogenase 3 + formate  (intracellular)
   Genes: MetaCyc_GIXL_2155_MONOMER

180. MNXR62576_i
   2 H(+) + a reduced hydrogenase 3 <=> an oxidized hydrogenase 3 + H2  (intracellular)

181. hydrogen:2-(2,3-dihydropentaprenyloxy)phenazine oxidoreductase (MNXR61038_i), EC 1.12.2.-, 1.12.98.3
   methanophenazine + H2 <=> dihydromethanophenazine  (intracellular)
   Genes: MetaCyc_GIXL_3106_MONOMER or MetaCyc_GIXL_3122_MONOMER

182. Reduced ferredoxin:dinitrogen oxidoreductase (ATP-hydrolysing) (MNXR59109_i), EC 1.18.6.1
   H2 <=> 2 H(+) + 2 e(-)  (intracellular)
   Genes: MetaCyc_GIXL_3106_MONOMER or MetaCyc_GIXL_3122_MONOMER

183. MNXR64198_i
   thioredoxin <=> thioredoxin disulfide + 2 e(-)  (intracellular)

184. MNXR61474_i, EC 1.8.4.12
   thioredoxin + a protein-L-methionine-(R)-S-oxide <=> thioredoxin disulfide + H2O + L-methionine zwitterion  (intracellular)
   Genes: MetaCyc_GIXL_1565_MONOMER

185. MNXR61744_i, EC 3.4.11.18
   H2O + a protein with N-terminal methionine <=> L-methionine zwitterion + a peptide  (intracellular)
   Genes: MetaCyc_GIXL_1191_MONOMER

186. MNXR63596_i, EC 1.8.4.11
   thioredoxin + a protein-L-methionine-(S)-S-oxide <=> thioredoxin disulfide + H2O + L-methionine zwitterion  (intracellular)
   Genes: MetaCyc_GIXL_3867_MONOMER or MetaCyc_GIXL_2157_MONOMER

187. O-acetyl-L-homoserine:methanethiol 3-amino-3-carboxypropyltransferase (MNXR585_i), EC 2.5.1.49, 4.2.99.10
   H(+) + acetate + L-methionine zwitterion <=> methanethiol + O-acetyl-L-homoserine zwitterion  (intracellular)
   Genes: MetaCyc_GIXL_4012_MONOMER

188. 2'-Deoxyribonucleoside diphosphate:oxidized-thioredoxin 2'-oxidoreductase (MNXR7457_i), EC 1.17.4.1
   thioredoxin + ribonucleoside diphosphate <=> thioredoxin disulfide + H2O + 2'-deoxyribonucleoside diphosphate  (intracellular)
   Genes: MetaCyc_GIXL_413_MONOMER

189. MNXR61742_i, EC 3.4.11.15, 3.4.11.20, 3.4.11.21, 3.4.11.3, 3.4.11.6, 3.4.18.1, 3.4.21.-, 3.4.21.1, 3.4.21.10, 3.4.21.100, 3.4.21.102, 3.4.21.103, 3.4.21.106, 3.4.21.107, 3.4.21.108, 3.4.21.109, 3.4.21.112, 3.4.21.117, 3.4.21.118, 3.4.21.12, 3.4.21.19, 3.4.21.2, 3.4.21.20, 3.4.21.25, 3.4.21.26, 3.4.21.3, 3.4.21.34, 3.4.21.35, 3.4.21.36, 3.4.21.37, 3.4.21.39, 3.4.21.4, 3.4.21.48, 3.4.21.49, 3.4.21.50, 3.4.21.53, 3.4.21.57, 3.4.21.59, 3.4.21.61, 3.4.21.62, 3.4.21.63, 3.4.21.64, 3.4.21.65, 3.4.21.66, 3.4.21.67, 3.4.21.70, 3.4.21.71, 3.4.21.76, 3.4.21.78, 3.4.21.79, 3.4.21.80, 3.4.21.81, 3.4.21.82, 3.4.21.90, 3.4.21.91, 3.4.21.92, 3.4.21.93, 3.4.21.94, 3.4.21.96, 3.4.21.97, 3.4.21.99, 3.4.22.1, 3.4.22.10, 3.4.22.15, 3.4.22.16, 3.4.22.2, 3.4.22.25, 3.4.22.27, 3.4.22.3, 3.4.22.30, 3.4.22.31, 3.4.22.32, 3.4.22.33, 3.4.22.34, 3.4.22.35, 3.4.22.37, 3.4.22.38, 3.4.22.39, 3.4.22.41, 3.4.22.42, 3.4.22.43, 3.4.22.44, 3.4.22.46, 3.4.22.47, 3.4.22.48, 3.4.22.50, 3.4.22.51, 3.4.22.52, 3.4.22.6, 3.4.22.67, 3.4.22.7, 3.4.22.8, 3.4.23.1, 3.4.23.12, 3.4.23.16, 3.4.23.18, 3.4.23.19, 3.4.23.2, 3.4.23.20, 3.4.23.21, 3.4.23.22, 3.4.23.23, 3.4.23.24, 3.4.23.25, 3.4.23.26, 3.4.23.28, 3.4.23.29, 3.4.23.3, 3.4.23.30, 3.4.23.31, 3.4.23.32, 3.4.23.34, 3.4.23.40, 3.4.23.41, 3.4.23.42, 3.4.23.44, 3.4.23.47, 3.4.23.49, 3.4.23.5, 3.4.24.1, 3.4.24.11, 3.4.24.12, 3.4.24.15, 3.4.24.17, 3.4.24.18, 3.4.24.20, 3.4.24.21, 3.4.24.22, 3.4.24.23, 3.4.24.24, 3.4.24.25, 3.4.24.26, 3.4.24.27, 3.4.24.28, 3.4.24.29, 3.4.24.30, 3.4.24.31, 3.4.24.33, 3.4.24.34, 3.4.24.35, 3.4.24.36, 3.4.24.37, 3.4.24.38, 3.4.24.39, 3.4.24.40, 3.4.24.41, 3.4.24.42, 3.4.24.43, 3.4.24.44, 3.4.24.45, 3.4.24.46, 3.4.24.47, 3.4.24.48, 3.4.24.49, 3.4.24.50, 3.4.24.51, 3.4.24.52, 3.4.24.53, 3.4.24.54, 3.4.24.6, 3.4.24.60, 3.4.24.61, 3.4.24.62, 3.4.24.63, 3.4.24.65, 3.4.24.66, 3.4.24.67, 3.4.24.69, 3.4.24.72, 3.4.24.73, 3.4.24.74, 3.4.24.78, 3.4.24.81, 3.4.24.83, 3.4.24.85, 3.4.25.1, 5.3.4.1
   protein polypeptide chain <=> a peptide  (intracellular)
   Genes: MetaCyc_GIXL_119_MONOMER or MetaCyc_GIXL_3397_MONOMER or MetaCyc_GIXL_261_MONOMER or MetaCyc_GIXL_569_MONOMER or MetaCyc_GIXL_2533_MONOMER or MetaCyc_GIXL_2113_MONOMER or MetaCyc_GIXL_2492_MONOMER or MetaCyc_GIXL_868_MONOMER

190. MNXR61809_i, EC 3.4.24.57
   H2O + a O-sialoglycoprotein <=> a peptide  (intracellular)
   Genes: MetaCyc_GIXL_1446_MONOMER

191. MNXR61739_i, EC 3.4.11.1, 3.4.11.14, 3.4.11.16, 3.4.11.9, 3.4.16.5, 3.4.17.1, 3.4.17.18, 3.4.17.19
   H2O + a peptide <=> an L-amino acid + a peptide  (intracellular)
   Genes: MetaCyc_GIXL_2818_MONOMER or MetaCyc_GIXL_978_MONOMER

192. MNXR61958_i, EC 2.3.2.2
   5-L-glutamyl amino acid + a peptide <=> a (5-L-glutamyl)-L-peptide + an L-amino acid  (intracellular)
   Genes: MetaCyc_GIXL_2511_MONOMER

193. MNXR61807_i, EC 3.4.24.-, 3.4.24.55, 3.4.24.76, 3.4.24.77
   H2O + protein polypeptide chain <=> a peptide  (intracellular)
   Genes: MetaCyc_GIXL_868_MONOMER

194. MNXR61783_i, EC 3.4.21.83, 3.4.24.16, 3.4.24.70
   oligopeptide <=> a peptide  (intracellular)
   Genes: MetaCyc_GIXL_868_MONOMER

195. MNXR61856_i, EC 3.4.19.1
   2 H(+) + an N-acylated amino acid + a peptide <=> an N-acylated peptide + H2O  (intracellular)
   Genes: MetaCyc_GIXL_2986_MONOMER

196. MNXR61752_i, EC 3.4.14.1
   dipeptide <=> a peptide  (intracellular)
   Genes: MetaCyc_GIXL_2986_MONOMER

197. MNXR63855_i, EC 2.8.3.16
   formate + oxalyl-CoA(5-) <=> oxalate(2-) + formyl-CoA  (intracellular)
   Genes: MetaCyc_GIXL_1808_MONOMER or MetaCyc_GIXL_2421_MONOMER or MetaCyc_GIXL_2513_MONOMER

198. MNXR55114_i, EC 2.4.2.-
   H(+) + 5-phosphoribosyl diphosphate + 4-aminobenzoate <=> diphosphate(3-) + CO(2) + 4-(β-D-ribofuranosyl)aminobenzene-5'-phosphate  (intracellular)
   Genes: MetaCyc_GIXL_2078_MONOMER

199. R03758 (MNXR731_i), EC 1.1.1.103
   2 H(+) + L-2-amino-3-oxobutanoate <=> ammonioacetone + CO(2)  (intracellular)

200. MNXR63219_i
   H(+) + a 2(R)-hydroperoxy fatty acid <=> CO(2) + H2O + fatty aldehyde  (intracellular)

201. MNXR20414_i, EC 1.3.8.6
   CO(2) + crotonoyl-CoA(4-) + a reduced electron-transfer flavoprotein <=> an oxidized electron-transfer flavoprotein + glutaryl-CoA(5-)  (intracellular)
   Genes: MetaCyc_GIXL_1223_MONOMER

202. MNXR20413_i, EC 1.3.8.-
   an oxidized electron-transfer flavoprotein + glutaryl-CoA(5-) <=> a reduced electron-transfer flavoprotein + trans-glutaconyl-CoA  (intracellular)
   Genes: MetaCyc_GIXL_1223_MONOMER

203. MNXR20309_i, EC 1.5.8.4
   H2O + an oxidized electron-transfer flavoprotein + N,N-dimethylglycine zwitterion <=> a reduced electron-transfer flavoprotein + sarcosine + formaldehyde  (intracellular)
   Genes: MetaCyc_GIXL_728_MONOMER

204. MNXR36760_i, EC 1.3.8.5
   an oxidized electron-transfer flavoprotein + 2-methylbutanoyl-CoA <=> a reduced electron-transfer flavoprotein + 2-methylbut-2-enoyl-CoA  (intracellular)

205. MNXR20180_i, EC 1.3.8.1
   crotonoyl-CoA(4-) + a reduced electron-transfer flavoprotein <=> an oxidized electron-transfer flavoprotein + butanoyl-CoA  (intracellular)
   Genes: MetaCyc_GIXL_1530_MONOMER or MetaCyc_GIXL_1947_MONOMER or MetaCyc_GIXL_1951_MONOMER or MetaCyc_GIXL_1993_MONOMER or MetaCyc_GIXL_2021_MONOMER

206. MNXR62994_i, EC 1.3.8.1
   an oxidized electron-transfer flavoprotein + a short-chain 2,3,4-saturated fatty acyl CoA <=> a reduced electron-transfer flavoprotein + a short-chain trans-2,3-dehydroacyl-CoA  (intracellular)
   Genes: MetaCyc_GIXL_1530_MONOMER or MetaCyc_GIXL_1947_MONOMER or MetaCyc_GIXL_1951_MONOMER or MetaCyc_GIXL_1993_MONOMER or MetaCyc_GIXL_2021_MONOMER

207. methanol:hydrogen-peroxide oxidoreductase (MNXR4427_i), EC 1.11.1.21, 1.11.1.6, 1.11.1.7
   2 H2O + formaldehyde <=> methanol + hydrogen peroxide  (intracellular)
   Genes: HALXA_RS11255 or katG or katG

208. MNXR37225_i, EC 3.1.1.11
   H2O + a pectin <=> methanol + a pectate  (intracellular)
   Genes: MetaCyc_GIXL_1507_MONOMER

209. MNXR22497_i, EC 3.1.1.11
   methanol + a homogalacturonan <=> methylesterified 1,4-α-D-galacturonosyl + H2O  (intracellular)
   Genes: MetaCyc_GIXL_1507_MONOMER

210. MNXR21002_i, EC 3.1.1.1
   H(+) + methanol + indole-3-acetate <=> methyl indole-3-acetate + H2O  (intracellular)
   Genes: MetaCyc_GIXL_636_MONOMER or MetaCyc_GIXL_1131_MONOMER

211. MNXR62209_i, EC 3.1.1.1
   H2O + methyl (-)-jasmonate <=> H(+) + methanol + jasmonate  (intracellular)
   Genes: MetaCyc_GIXL_636_MONOMER or MetaCyc_GIXL_1131_MONOMER

212. MNXR24752_i, EC 3.1.1.1
   H(+) + methanol + salicylate <=> methyl salicylate + H2O  (intracellular)
   Genes: MetaCyc_GIXL_636_MONOMER or MetaCyc_GIXL_1131_MONOMER

213. MNXR21195_i, EC 1.14.14.1
   H2O + an oxidized flavoprotein + formaldehyde + N-acetylserotonin <=> melatonin + a reduced flavoprotein + dioxygen  (intracellular)
   Genes: MetaCyc_GIXL_1101_MONOMER or MetaCyc_GIXL_1833_MONOMER

214. MNXR64122_i, EC 1.14.14.1
   5'-hydroxycotinine + H2O + an oxidized flavoprotein <=> a reduced flavoprotein + dioxygen + (-)-cotinine  (intracellular)
   Genes: MetaCyc_GIXL_1101_MONOMER or MetaCyc_GIXL_1833_MONOMER

215. MNXR23496_i, EC 1.14.14.1
   H2O + an oxidized flavoprotein + 3,4-dihydroxybenzaldehyde <=> a reduced flavoprotein + dioxygen + 4-hydroxybenzaldehyde  (intracellular)
   Genes: MetaCyc_GIXL_1101_MONOMER or MetaCyc_GIXL_1833_MONOMER

216. MNXR23379_i, EC 1.14.14.1
   hydroxyacetone + H2O + an oxidized flavoprotein <=> a reduced flavoprotein + acetone + dioxygen  (intracellular)
   Genes: MetaCyc_GIXL_1101_MONOMER or MetaCyc_GIXL_1833_MONOMER

217. MNXR64127_i, EC 1.14.14.1
   N'-hydroxymethyl-norcotinine + H2O + an oxidized flavoprotein <=> a reduced flavoprotein + dioxygen + (-)-cotinine  (intracellular)
   Genes: MetaCyc_GIXL_1101_MONOMER or MetaCyc_GIXL_1833_MONOMER

218. MNXR64120_i, EC 1.14.14.1
   H2O + an oxidized flavoprotein + trans-3-hydroxycotinine <=> a reduced flavoprotein + dioxygen + (-)-cotinine  (intracellular)
   Genes: MetaCyc_GIXL_1101_MONOMER or MetaCyc_GIXL_1833_MONOMER

219. MNXR24636_i, EC 1.14.14.1
   H2O + an oxidized flavoprotein + 2'-hydroxynicotine <=> (S)-nicotine + a reduced flavoprotein + dioxygen  (intracellular)
   Genes: MetaCyc_GIXL_1101_MONOMER or MetaCyc_GIXL_1833_MONOMER

220. MNXR24689_i, EC 1.14.14.1
   (S)-nicotine + a reduced flavoprotein <=> nicotine-Δ1'5'-iminium ion + an oxidized flavoprotein  (intracellular)
   Genes: MetaCyc_GIXL_1101_MONOMER or MetaCyc_GIXL_1833_MONOMER

221. MNXR64130_i, EC 1.14.14.1
   hydroxybupropion + H2O + an oxidized flavoprotein <=> a reduced flavoprotein + dioxygen + bupropion  (intracellular)
   Genes: MetaCyc_GIXL_1101_MONOMER or MetaCyc_GIXL_1833_MONOMER

222. alkane,reduced-flavoprotein:oxygen oxidoreductase (RH-hydroxylating) (MNXR59606_i), EC 1.14.14.1
   H2O + an oxidized flavoprotein + a primary alcohol <=> a reduced flavoprotein + A + dioxygen  (intracellular)
   Genes: MetaCyc_GIXL_1101_MONOMER or MetaCyc_GIXL_1833_MONOMER

223. MNXR62772_i, EC 1.14.14.1
   D-mannopyranose + H2O + an oxidized flavoprotein <=> a reduced flavoprotein + 1,5-anhydro-D-mannitol + dioxygen  (intracellular)
   Genes: MetaCyc_GIXL_1101_MONOMER or MetaCyc_GIXL_1833_MONOMER

224. MNXR22215_i
   2 Fe(2+) + 2 dioxygen <=> 2 Fe(3+) + 2 superoxide  (intracellular)

225. MNXR62621_i
   H(+) + Fe(2+) + hydrogen peroxide <=> Fe(3+) + H2O + hydroxyl  (intracellular)

226. MNXR62372_i
   H(+) + 8-oxo-dGTP <=> dGTP(3-) + hydroxyl  (intracellular)

227. MNXR62371_i
   H(+) + 8-oxo-GTP <=> GTP + hydroxyl  (intracellular)

228. superoxide:superoxide oxidoreductase (MNXR4893_i), EC 1.15.1.1
   2 H(+) + 2 superoxide <=> hydrogen peroxide + dioxygen  (intracellular)
   Genes: MetaCyc_GIXL_3991_MONOMER or MetaCyc_GIXL_29_MONOMER

229. MNXR19333_i, EC 1.13.12.16
   nitroethane + dioxygen <=> nitrite + acetaldehyde + MNXM9214_i  (intracellular)
   Genes: MetaCyc_GIXL_2111_MONOMER

230. MNXR1047_i, EC 1.11.1.6
   2 H2O + acetaldehyde <=> hydrogen peroxide + ethanol  (intracellular)
   Genes: MetaCyc_GIXL_1937_MONOMER or MetaCyc_GIXL_1940_MONOMER or MetaCyc_GIXL_2337_MONOMER or MetaCyc_GIXL_4041_MONOMER